One subsystem of Path2Models BMID000000140412, a genome-scale metabolic model of Escherichia coli O7:K1 (strain IAI39 / ExPEC): 22 reactions and 31 genes.
The model assigns no subsystems; reactions are grouped by the KEGG pathway of their KEGG reaction, so a group may be only a fragment of its pathway. Arrows are two-way because the pipeline did not curate directions.

1. D-glucose-6-phosphate:NADP+ 1-oxidoreductase, EC 1.1.1.49
   H(+) + 6-O-phosphono-D-glucono-1,5-lactone + NADPH <-> NADP(+) + beta-D-glucose 6-phosphate(2-)  (intracellular)
   Genes: ECIAI39_1198 or MetaCyc_GJ8I_1251_MONOMER

2. 6-phospho-D-gluconate:NADP+ 2-oxidoreductase (decarboxylating), EC 1.1.1.-, 1.1.1.44
   CO(2) + D-ribulose 5-phosphate(2-) + NADPH <-> 6-phosphonatooxy-D-gluconate + NADP(+)  (intracellular)
   Genes: ECIAI39_0989 or MetaCyc_GJ8I_1030_MONOMER

3. Isocitrate:NADP+ oxidoreductase (decarboxylating), EC 1.1.1.42
   CO(2) + 2-oxoglutarate + NADPH <-> NADP(+) + isocitrate(3-)  (intracellular)
   Genes: ECIAI39_1995

4. glutathione:NADP+ oxidoreductase, EC 1.6.4.2, 1.8.1.7
   H(+) + glutathione disulfide(2-) + NADPH <-> NADP(+) + 2 glutathione  (intracellular)
   Genes: ECIAI39_3990 or MetaCyc_GJ8I_4137_MONOMER

5. glutathione:hydrogen-peroxide oxidoreductase, EC 1.11.1.9
   hydrogen peroxide + 2 glutathione <-> glutathione disulfide(2-) + 2 H2O  (intracellular)
   Genes: ECIAI39_1343 or MetaCyc_GJ8I_1400_MONOMER

6. glutathione:lipid-hydroperoxide oxidoreductase, EC 1.11.1.12
   lipid + glutathione disulfide(2-) + 2 H2O <-> alkyl hydroperoxide + 2 glutathione  (intracellular)
   Genes: MetaCyc_GJ8I_1400_MONOMER

7. gamma-L-glutamyl-L-cysteine:glycine ligase (ADP-forming), EC 6.3.2.3
   H(+) + glutathione + ADP + phosphate <-> glycine + ATP + L-gamma-glutamyl-L-cysteinate(1-)  (intracellular)
   Genes: ECIAI39_3365 or MetaCyc_GJ8I_3495_MONOMER

8. L-glutamate:L-cysteine gamma-ligase (ADP-forming), EC 6.3.2.2
   H(+) + L-gamma-glutamyl-L-cysteinate(1-) + ADP + phosphate <-> ATP + L-cysteine zwitterion + L-glutamate  (intracellular)
   Genes: ECIAI39_2878 or MetaCyc_GJ8I_572_MONOMER or MetaCyc_GJ8I_2977_MONOMER

9. L-cysteinylglycine dipeptidase, EC 3.4.11.1, 3.4.11.2, 3.4.11.23, 3.4.13.-, 3.4.13.18, 3.4.13.3
   H2O + L-cysteinylglycine <-> glycine + L-cysteine zwitterion  (intracellular)
   Genes: ECIAI39_2215 or ECIAI39_4733 or ECIAI39_2724 or ECIAI39_0414 or MetaCyc_GJ8I_2288_MONOMER

10. R04951, EC 3.4.11.1, 3.4.11.2, 3.4.11.23, 3.4.13.-
   H2O + R-S-Cysteinylglycine <-> S-alkyl-L-cysteine + glycine  (intracellular)
   Genes: ECIAI39_2215 or ECIAI39_4733 or ECIAI39_2724 or ECIAI39_0414

11. (5-Glutamyl)-peptide:amino-acid 5-glutamyltransferase, EC 2.3.2.2
   H2O + R-S-Glutathione <-> H(+) + R-S-Cysteinylglycine + L-glutamate  (intracellular)
   Genes: ECIAI39_3927

12. glutathione gamma-glutamylaminopeptidase, EC 2.3.2.2, 3.4.11.4, 3.4.19.13
   H2O + glutathione <-> L-cysteinylglycine + L-glutamate  (intracellular)
   Genes: ECIAI39_3927

13. glutathione:L-amino-acid 5-glutamyltransferase, EC 2.3.2.2
   H(+) + an L-amino acid + glutathione <-> 5-L-glutamyl amino acid + L-cysteinylglycine  (intracellular)
   Genes: ECIAI39_3927 or MetaCyc_GJ8I_4075_MONOMER

14. (5-L-Glutamyl)-L-amino-acid 5-glutamyltransferase (cyclizing), EC 2.3.2.4
   H(+) + an L-amino acid + 5-oxo-L-prolinate <-> 5-L-glutamyl amino acid  (intracellular)

15. 5-oxo-L-proline amidohydrolase (ATP-hydrolysing), EC 3.5.2.9
   2 H2O + ATP + 5-oxo-L-prolinate <-> H(+) + ADP + L-glutamate + phosphate  (intracellular)

16. RX:glutathione R-transferase, EC 2.5.1.18
   hexyl group + R-S-Glutathione <-> glutathione + RX  (intracellular)
   Genes: ECIAI39_1420 or ECIAI39_2449

17. gamma-L-glutamyl-L-cysteinyl-glycine:spermidine ligase (ADP-forming), EC 6.3.1.8, 6.3.1.9
   H(+) + glutathionylspermidinium(2+) + ADP + phosphate <-> spermidine(3+) + ATP + glutathione  (intracellular)
   Genes: ECIAI39_3484

18. gamma-L-glutamyl-L-cysteinyl-glycine:spermidine amidase, EC 3.5.1.-, 3.5.1.78
   spermidine(3+) + glutathione <-> glutathionylspermidinium(2+) + H2O  (intracellular)
   Genes: ECIAI39_3484 or MetaCyc_GJ8I_3618_MONOMER

19. S-adenosylmethioninamine:putrescine 3-aminopropyltransferase, EC 2.5.1.16
   H(+) + spermidine(3+) + 5'-S-methyl-5'-thioadenosine <-> putrescine + S-adenosylmethioninaminium  (intracellular)
   Genes: ECIAI39_0121 or MetaCyc_GJ8I_129_MONOMER

20. S-adenosylmethioninamine:spermidine 3-aminopropyltransferase, EC 2.5.1.16, 2.5.1.22
   H(+) + 5'-S-methyl-5'-thioadenosine + spermine(4+) <-> spermidine(3+) + S-adenosylmethioninaminium  (intracellular)
   Genes: ECIAI39_0121

21. S-adenosylmethioninamine:cadaverine 3-aminopropyltransferase, EC 2.5.1.16
   H(+) + 5'-S-methyl-5'-thioadenosine + aminopropylcadaverine <-> S-adenosylmethioninaminium + cadaverine  (intracellular)
   Genes: ECIAI39_0121

22. L-ornithine carboxy-lyase (putrescine-forming), EC 4.1.1.17
   H(+) + L-ornithinium(1+) <-> putrescine + CO(2)  (intracellular)
   Genes: ECIAI39_0651 or ECIAI39_3389 or MetaCyc_GJ8I_675_MONOMER or MetaCyc_GJ8I_3519_MONOMER

Subsystem: Glutathione metabolism